Organism: Saccharomyces cerevisiae S288C
Source: YMDB

Proteins:
Phosphatidylethanolamine N-methyltransferase (PEM1, YGR157W, P05374); Methylene-fatty-acyl-phospholipid synthase (OPI3, YJR073C, P05375)

Metabolites:
S-Adenosylhomocysteine; S-Adenosylmethionine; S-Adenosyl-L-methionine; hydron; PA(16:0/16:1(9Z)); PC(16:0/18:1(9Z)); PE(16:0/18:1(9Z)); PE-NMe2(16:0/18:1(9Z)); PE-NMe(16:0/18:1(9Z))

Reactions of these enzymes among the pathway's metabolites:
1. PE(16:0/18:1(9Z)) + S-Adenosyl-L-methionine => PE-NMe(16:0/18:1(9Z)) + hydron + S-Adenosylhomocysteine; enzyme: Phosphatidylethanolamine N-methyltransferase (PEM1)
2. PE-NMe(16:0/18:1(9Z)) + S-Adenosylmethionine => PE-NMe2(16:0/18:1(9Z)) + S-Adenosylhomocysteine + Hydrogen Ion; enzyme: Methylene-fatty-acyl-phospholipid synthase (OPI3)
3. PE-NMe2(16:0/18:1(9Z)) + S-Adenosylmethionine => S-Adenosylhomocysteine + Hydrogen Ion + PC(16:0/18:1(9Z)); enzyme: Methylene-fatty-acyl-phospholipid synthase (OPI3)
4. PE-NMe(16:0/18:1(9Z)) + S-Adenosyl-L-methionine => PE-NMe2(16:0/18:1(9Z)) + S-Adenosylhomocysteine + hydron; enzyme: Methylene-fatty-acyl-phospholipid synthase (OPI3)
5. PE(16:0/18:1(9Z)) + S-Adenosylmethionine => PE-NMe(16:0/18:1(9Z)) + Hydrogen Ion + S-Adenosylhomocysteine; enzyme: Phosphatidylethanolamine N-methyltransferase (PEM1)

Pathway: Phosphatidylcholine biosynthesis PC(16:0/18:1(9Z)) (PW002914)